Carbon fixation in photosynthetic organisms in an organism or community that the file does not name
Subsystem of allOutput (diCenzo-GC/S_meliloti_pSymA_swapping), a genome-scale metabolic model of an organism or community that the file does not name. It holds 5 reactions and 13 genes.
The model file names no subsystems; reactions are grouped by the subsystem or pathway that their identifiers have in BiGG, VMH, KEGG or MetaCyc, so a group may be only a fragment of its pathway.

- H+ + Phosphate + D-fructose-6-phosphate -> H2O + D-Erythrose4-phosphate + Acetylphosphate in the cytosol. D-Fructose-6-phosphate D-erythrose-4-phosphate-lyase (EC 4.1.2.22), encoded by (Annotated_BL225C.CDS.10348) or (Annotated_BL225C.CDS.11287).
- D-fructose-6-phosphate + Glyceraldehyde3-phosphate <-> D-Erythrose4-phosphate + D-Xylulose5-phosphate in the cytosol. D-Fructose 6-phosphate:D-glyceraldehyde-3-phosphate glycolaldehyde (EC 2.2.1.1), encoded by (Annotated_BL225C.CDS.9727 or Annotated_BL225C.CDS.13179 or Annotated_BL225C.CDS.9530) or Annotated_BL225C.CDS.8584 or Annotated_BL225C.CDS.8585.
- Sedoheptulose 1,7-bisphosphate <-> Glycerone-phosphate + D-Erythrose4-phosphate in the cytosol. Sedoheptulose 1,7-bisphosphate D-glyceraldehyde-3-phosphate-lyase (EC 4.1.2.-, 4.1.2.13), encoded by (Annotated_BL225C.CDS.12532 or Annotated_BL225C.CDS.13180) or Annotated_BL225C.CDS.9731.
- ATP + D-Ribulose5-phosphate <-> ADP + D-Ribulose 1,5-bisphosphate in the cytosol. ATP:D-ribulose-5-phosphate 1-phosphotransferase (EC 2.7.1.19), encoded by Annotated_BL225C.CDS.13178.
- H2O + CO2 + D-Ribulose 1,5-bisphosphate <-> 2 H+ + 2 3-Phosphoglycerate in the cytosol. D-Ribulose 1,5-bisphosphate carboxy-lyase (dimerizing) (EC 4.1.1.39), encoded by Annotated_BL225C.CDS.13182 or Annotated_BL225C.CDS.13181.

Genes: Annotated_BL225C.CDS.13182, Annotated_BL225C.CDS.13181, Annotated_BL225C.CDS.10348, Annotated_BL225C.CDS.11287, Annotated_BL225C.CDS.9727, Annotated_BL225C.CDS.13179, Annotated_BL225C.CDS.9530, Annotated_BL225C.CDS.8584, Annotated_BL225C.CDS.8585, Annotated_BL225C.CDS.13178, Annotated_BL225C.CDS.12532, Annotated_BL225C.CDS.13180, Annotated_BL225C.CDS.9731